One subsystem of Path2Models BMID000000141805, a genome-scale metabolic model of Streptococcus agalactiae serotype V (strain ATCC BAA-611 / 2603 V/R): 8 reactions and 12 genes.
The model assigns no subsystems; reactions are grouped by the KEGG pathway of their KEGG reaction, so a group may be only a fragment of its pathway. Arrows are two-way because the pipeline did not curate directions.

1. ATP:D-glucose 6-phosphotransferase, EC 2.7.1.1, 2.7.1.2
   H(+) + beta-D-glucose 6-phosphate(2-) + ADP <-> ATP + D-glucopyranose  (intracellular)
   Genes: SAG0471

2. dTDP-6-deoxy-L-talose:NADP+ 4-oxidoreductase, EC 1.1.1.133, 1.1.1.134
   H(+) + dTDP-4-dehydro-6-deoxy-L-mannose(2-) + NADPH <-> NADP(+) + dTDP-6-deoxy-beta-L-mannose  (intracellular)
   Genes: SAG1424 or MetaCyc_GHVY_1520_MONOMER

3. dTDP-4-dehydro-6-deoxy-D-glucose 3,5-epimerase, EC 5.1.3.13
   dTDP-4-dehydro-6-deoxy-L-mannose(2-) <-> dTDP-4-dehydro-6-deoxy-alpha-D-glucose  (intracellular)
   Genes: SAG1199 or MetaCyc_GHVY_1293_MONOMER

4. dTDPglucose 4,6-hydro-lyase, EC 4.2.1.46
   H2O + dTDP-4-dehydro-6-deoxy-alpha-D-glucose <-> dTDP-alpha-D-glucose  (intracellular)
   Genes: SAG1198 or MetaCyc_GHVY_1292_MONOMER

5. dTTP:alpha-D-glucose-1-phosphate thymidylyltransferase, EC 2.7.7.24, 2.7.7.33
   H(+) + diphosphate(3-) + dTDP-alpha-D-glucose <-> H(+) + dTTP(3-) + alpha-D-glucose 1-phosphate(2-)  (intracellular)
   Genes: SAG1200 or MetaCyc_GHVY_1294_MONOMER

6. alpha-D-Glucose 1-phosphate 1,6-phosphomutase, EC 5.4.2.2, 5.4.2.5
   beta-D-glucose 6-phosphate(2-) <-> alpha-D-glucose 1-phosphate(2-)  (intracellular)
   Genes: SAG1066

7. 1D-myo-inositol-3-phosphate lyase (isomerizing), EC 5.5.1.4
   beta-D-glucose 6-phosphate(2-) <-> 1D-myo-inositol 3-phosphate(2-)  (intracellular)

8. 1D-myo-Inositol 3-phosphate phosphohydrolase, EC 3.1.3.25
   H2O + 1D-myo-inositol 3-phosphate(2-) <-> myo-inositol + phosphate  (intracellular)
   Genes: SAG0994 or MetaCyc_GHVY_1085_MONOMER

Genes: SAG0471, SAG0994, MetaCyc_GHVY_1085_MONOMER, SAG1424, MetaCyc_GHVY_1520_MONOMER, SAG1199, MetaCyc_GHVY_1293_MONOMER, SAG1198, MetaCyc_GHVY_1292_MONOMER, SAG1200, MetaCyc_GHVY_1294_MONOMER, SAG1066

Subsystem: Streptomycin biosynthesis